One subsystem of Gut microbiome atlas model msp_0968c, a genome-scale metabolic model of Veillonella magna (metagenomic species pangenome msp_0968c): 5 reactions.
The model file names no subsystems; reactions are grouped by the subsystem or pathway that their identifiers have in BiGG, VMH, KEGG or MetaCyc, so a group may be only a fragment of its pathway.

1. acetaldehyde:NAD+ oxidoreductase (CoA-acetylating), EC 1.2.1.10
   NAD + CoA + Acetaldehyde => NADH + Acetyl-CoA + H+  (cytosol)

2. L-Phenylalanine:2-oxoglutarate aminotransferase, EC 2.6.1.1, 2.6.1.1, 2.6.1.9, 2.6.1.5, 2.6.1.57, 2.6.1.58, 2.6.1.9
   2-Oxoglutarate + L-Phenylalanine <=> L-Glutamate + Phenylpyruvate  (cytosol)

3. D-Phenylalanine:2-oxoglutarate aminotransferase, EC 2.6.1.21
   2-Oxoglutarate + D-Phenylalanine <=> Phenylpyruvate + D-Glutamate  (cytosol)

4. S-Adenosyl-L-methionine:caffeoyl-CoA 3-O-methyltransferase, EC 2.1.1.104
   S-Adenosyl-L-methionine + Caffeoyl-CoA => S-Adenosyl-homocysteine + H+ + Feruloyl-CoA  (cytosol)

5. 2-phenylacetamide amidohydrolase, EC 3.5.1.4
   H2O + H+ + 2-Phenylacetamide <=> NH3 + PACT  (cytosol)

Subsystem: Phenylalanine metabolism